One subsystem of AGORA2 Acinetobacter baumannii ABNIH3, a genome-scale metabolic model of Acinetobacter baumannii ABNIH3, version 2.01: 131 reactions and 27 genes.

1. 10-methyl-trans-undec-2-enoyl-ACPNAD+ oxidoreductase (A-specific), EC 1.3.1.9
   10-methyl-trans-undec-2-enoyl-ACP + H+ + NADH => 10-methyl-undecanoyl-ACP + NAD+  (cytosol)
   Genes: ABNIH3_RS36885

2. 10-methyl-undecanoyl-ACPmalonyl-[acyl-carrier-protein] C-acyltransferase (decarboxylating), EC 2.3.1.41
   10-methyl-undecanoyl-ACP + H+ + Malonyl-[acyl-carrier protein] => 12-methyl-3-oxo-tridecanoyl-ACP + acyl carrier protein + CO2  (cytosol)
   Genes: ABNIH3_RS33740 and unknown gene

3. 12-methyl-3-oxo-tridecanoyl-ACPNADP+ oxidoreductase, EC 1.1.1.100
   12-methyl-3-oxo-tridecanoyl-ACP + H+ + NADPH <=> 12-methyl-3-hydroxy-tridecanoyl-ACP + NADP+  (cytosol)
   Genes: ABNIH3_RS29745 or ABNIH3_RS25160 or ABNIH3_RS24460 or ABNIH3_RS34480 or ABNIH3_RS25225

4. Fatty-acyl-ACP synthase (n-C14:0ACP), reversed
   acyl carrier protein + CO2 + H2O + Myristoyl-ACP (n-C14:0ACP) + 2 NADP+ => Dodecanoyl-ACP (n-C12:0ACP) + 3 H+ + Malonyl-[acyl-carrier protein] + 2 NADPH  (cytosol)

5. 3-oxoacyl-[acyl-carrier-protein] synthase (n-C14:0), EC 2.3.1.41
   Dodecanoyl-ACP (n-C12:0ACP) + H+ + Malonyl-[acyl-carrier protein] => 3-Oxotetradecanoyl-[acyl-carrier protein] + acyl carrier protein + CO2  (cytosol)
   Genes: (ABNIH3_RS33740 and unknown gene) or (ABNIH3_RS25945 or ABNIH3_RS24655)

6. 3-oxoacyl-[acyl-carrier-protein] reductase (n-C14:0), EC 1.1.1.100
   3-Oxotetradecanoyl-[acyl-carrier protein] + H+ + NADPH <=> (R)-3-Hydroxytetradecanoyl-[acyl-carrier protein] + NADP+  (cytosol)
   Genes: ABNIH3_RS25225 or ABNIH3_RS34480 or ABNIH3_RS24460 or ABNIH3_RS25160 or ABNIH3_RS29745

7. 3-hydroxyacyl-[acyl-carrier-protein] dehydratase (n-C14:0), EC 4.2.1.59
   (R)-3-Hydroxytetradecanoyl-[acyl-carrier protein] => H2O + trans-Tetradec-2-enoyl-[acyl-carrier protein]  (cytosol)

8. enoyl-[acyl-carrier-protein] reductase (NADH) (n-C14:0), EC 1.3.1.9
   H+ + NADH + trans-Tetradec-2-enoyl-[acyl-carrier protein] => Myristoyl-ACP (n-C14:0ACP) + NAD+  (cytosol)
   Genes: ABNIH3_RS36885

9. 3-oxoacyl-[acyl-carrier-protein] synthase (n-C16:0), EC 2.3.1.41
   H+ + Malonyl-[acyl-carrier protein] + Myristoyl-ACP (n-C14:0ACP) => 3-Oxohexadecanoyl-[acyl-carrier protein] + acyl carrier protein + CO2  (cytosol)
   Genes: (ABNIH3_RS33740 and unknown gene) or (ABNIH3_RS24655 or ABNIH3_RS25945)

10. 3-oxoacyl-[acyl-carrier-protein] reductase (n-C16:0), EC 1.1.1.100
   3-Oxohexadecanoyl-[acyl-carrier protein] + H+ + NADPH <=> R-3-hydroxypalmitoyl-[acyl-carrier protein] + NADP+  (cytosol)
   Genes: ABNIH3_RS24460 or ABNIH3_RS34480 or ABNIH3_RS25225 or ABNIH3_RS29745 or ABNIH3_RS25160

11. 3-oxoacyl-[acyl-carrier-protein] synthase (n-C10:0), EC 2.3.1.41
   H+ + Malonyl-[acyl-carrier protein] + Octanoyl-ACP (n-C8:0ACP) => 3-Oxodecanoyl-[acyl-carrier protein] + acyl carrier protein + CO2  (cytosol)
   Genes: (ABNIH3_RS33740 and unknown gene) or (ABNIH3_RS24655 or ABNIH3_RS25945)

12. 3-oxoacyl-[acyl-carrier-protein] reductase (n-C10:0), EC 1.1.1.100
   3-Oxodecanoyl-[acyl-carrier protein] + H+ + NADPH <=> (R)-3-Hydroxydecanoyl-[acyl-carrier protein] + NADP+  (cytosol)
   Genes: ABNIH3_RS24460 or ABNIH3_RS34480 or ABNIH3_RS25225 or ABNIH3_RS29745 or ABNIH3_RS25160

13. 3-hydroxyacyl-[acyl-carrier-protein] dehydratase (n-C10:0), EC 4.2.1.59
   (R)-3-Hydroxydecanoyl-[acyl-carrier protein] => H2O + trans-Dec-2-enoyl-[acyl-carrier protein]  (cytosol)

14. enoyl-[acyl-carrier-protein] reductase (NADH) (n-C10:0), EC 1.3.1.9
   H+ + NADH + trans-Dec-2-enoyl-[acyl-carrier protein] => Decanoyl-ACP (n-C10:0ACP) + NAD+  (cytosol)
   Genes: ABNIH3_RS36885

15. 3-oxoacyl-[acyl-carrier-protein] synthase (n-C12:0), EC 2.3.1.41
   Decanoyl-ACP (n-C10:0ACP) + H+ + Malonyl-[acyl-carrier protein] => 3-Oxododecanoyl-[acyl-carrier protein] + acyl carrier protein + CO2  (cytosol)
   Genes: (unknown gene and ABNIH3_RS33740) or (ABNIH3_RS25945 or ABNIH3_RS24655)

16. 3-oxoacyl-[acyl-carrier-protein] reductase (n-C12:0), EC 1.1.1.100
   3-Oxododecanoyl-[acyl-carrier protein] + H+ + NADPH <=> (R)-3-Hydroxydodecanoyl-[acyl-carrier protein] + NADP+  (cytosol)
   Genes: ABNIH3_RS25225 or ABNIH3_RS34480 or ABNIH3_RS24460 or ABNIH3_RS25160 or ABNIH3_RS29745

17. 3-hydroxyacyl-[acyl-carrier-protein] dehydratase (n-C12:0), EC 4.2.1.59
   (R)-3-Hydroxydodecanoyl-[acyl-carrier protein] => H2O + trans-Dodec-2-enoyl-[acyl-carrier protein]  (cytosol)

18. enoyl-[acyl-carrier-protein] reductase (NADH) (n-C12:0), EC 1.3.1.9
   H+ + NADH + trans-Dodec-2-enoyl-[acyl-carrier protein] => Dodecanoyl-ACP (n-C12:0ACP) + NAD+  (cytosol)
   Genes: ABNIH3_RS36885

19. 10-methyl-dodecanoyl-ACPmalonyl-[acyl-carrier-protein] C-acyltransferase (decarboxylating), EC 2.3.1.41
   10-methyl-dodecanoyl-ACP + H+ + Malonyl-[acyl-carrier protein] => 12-methyl-3-oxo-tetra-decanoyl-ACP + acyl carrier protein + CO2  (cytosol)
   Genes: unknown gene and ABNIH3_RS33740

20. 12-methyl-3-oxo-tetra-decanoyl-ACPNADP+ oxidoreductase, EC 1.1.1.100
   12-methyl-3-oxo-tetra-decanoyl-ACP + H+ + NADPH <=> 12-methyl-3-hydroxy-tetra-decanoyl-ACP + NADP+  (cytosol)
   Genes: ABNIH3_RS29745 or ABNIH3_RS25160 or ABNIH3_RS24460 or ABNIH3_RS25225 or ABNIH3_RS34480

21. 12-methyl-3-hydroxy-tetra-decanoyl-ACP hydro-lyase, EC 4.2.1.59
   12-methyl-3-hydroxy-tetra-decanoyl-ACP => 12-methyl-trans-tetra-dec-2-enoyl-ACP + H2O  (cytosol)

22. 12-methyl-trans-tetra-dec-2-enoyl-ACPNAD+ oxidoreductase (A-specific), EC 1.3.1.9
   12-methyl-trans-tetra-dec-2-enoyl-ACP + H+ + NADH => 12-methyl-tetra-decanoyl-ACP + NAD+  (cytosol)
   Genes: ABNIH3_RS36885

23. 12-methyl-tetra-decanoyl-ACPmalonyl-[acyl-carrier-protein] C-acyltransferase (decarboxylating), EC 2.3.1.41
   12-methyl-tetra-decanoyl-ACP + H+ + Malonyl-[acyl-carrier protein] => 14-methyl-3-oxo-hexa-decanoyl-ACP + acyl carrier protein + CO2  (cytosol)
   Genes: unknown gene and ABNIH3_RS33740

24. 14-methyl-3-oxo-hexa-decanoyl-ACPNADP+ oxidoreductase, EC 1.1.1.100
   14-methyl-3-oxo-hexa-decanoyl-ACP + H+ + NADPH <=> 14-methyl-3-hydroxy-hexa-decanoyl-ACP + NADP+  (cytosol)
   Genes: ABNIH3_RS29745 or ABNIH3_RS25160 or ABNIH3_RS24460 or ABNIH3_RS34480 or ABNIH3_RS25225

25. 14-methyl-3-hydroxy-hexa-decanoyl-ACP hydro-lyase, EC 4.2.1.59
   14-methyl-3-hydroxy-hexa-decanoyl-ACP => 14-methyl-trans-hexa-dec-2-enoyl-ACP + H2O  (cytosol)

26. 14-methyl-trans-hexa-dec-2-enoyl-ACPNAD+ oxidoreductase (A-specific), EC 1.3.1.9
   14-methyl-trans-hexa-dec-2-enoyl-ACP + H+ + NADH => 14-methyl-hexa-decanoyl-ACP + NAD+  (cytosol)
   Genes: ABNIH3_RS36885

27. 11-methyl-dodecanoyl-ACPmalonyl-[acyl-carrier-protein] C-acyltransferase (decarboxylating), EC 2.3.1.41
   11-methyl-dodecanoyl-ACP + H+ + Malonyl-[acyl-carrier protein] => 13-methyl-3-oxo-tetra-decanoyl-ACP + acyl carrier protein + CO2  (cytosol)
   Genes: ABNIH3_RS33740 and unknown gene

28. 13-methyl-3-oxo-tetra-decanoyl-ACPNADP+ oxidoreductase, EC 1.1.1.100
   13-methyl-3-oxo-tetra-decanoyl-ACP + H+ + NADPH <=> 13-methyl-3-hydroxy-tetra-decanoyl-ACP + NADP+  (cytosol)
   Genes: ABNIH3_RS34480 or ABNIH3_RS25225 or ABNIH3_RS24460 or ABNIH3_RS25160 or ABNIH3_RS29745

29. 13-methyl-3-hydroxy-tetra-decanoyl-ACP hydro-lyase, EC 4.2.1.59
   13-methyl-3-hydroxy-tetra-decanoyl-ACP => 13-methyl-trans-tetra-dec-2-enoyl-ACP + H2O  (cytosol)

30. 13-methyl-trans-tetra-dec-2-enoyl-ACPNAD+ oxidoreductase (A-specific), EC 1.3.1.9
   13-methyl-trans-tetra-dec-2-enoyl-ACP + H+ + NADH => 13-methyl-tetra-decanoyl-ACP + NAD+  (cytosol)
   Genes: ABNIH3_RS36885

31. 13-methyl-tetra-decanoyl-ACPmalonyl-[acyl-carrier-protein] C-acyltransferase (decarboxylating), EC 2.3.1.41
   13-methyl-tetra-decanoyl-ACP + H+ + Malonyl-[acyl-carrier protein] => 15-methyl-3-oxo-hexa-decanoyl-ACP + acyl carrier protein + CO2  (cytosol)
   Genes: unknown gene and ABNIH3_RS33740

32. 15-methyl-3-oxo-hexa-decanoyl-ACPNADP+ oxidoreductase, EC 1.1.1.100
   15-methyl-3-oxo-hexa-decanoyl-ACP + H+ + NADPH <=> 15-methyl-3-hydroxy-hexa-decanoyl-ACP + NADP+  (cytosol)
   Genes: ABNIH3_RS29745 or ABNIH3_RS25160 or ABNIH3_RS24460 or ABNIH3_RS34480 or ABNIH3_RS25225

33. 15-methyl-3-hydroxy-hexa-decanoyl-ACP hydro-lyase, EC 4.2.1.59
   15-methyl-3-hydroxy-hexa-decanoyl-ACP => 15-methyl-trans-hexa-dec-2-enoyl-ACP + H2O  (cytosol)

34. 15-methyl-trans-hexa-dec-2-enoyl-ACPNAD+ oxidoreductase (A-specific), EC 1.3.1.9
   15-methyl-trans-hexa-dec-2-enoyl-ACP + H+ + NADH => 15-methyl-hexa-decanoyl-ACP + NAD+  (cytosol)
   Genes: ABNIH3_RS36885

35. 12-methyl-tridecanoyl-ACPmalonyl-[acyl-carrier-protein] C-acyltransferase (decarboxylating), EC 2.3.1.41
   12-methyl-tridecanoyl-ACP + H+ + Malonyl-[acyl-carrier protein] => 14-methyl-3-oxo-pentadecanoyl-ACP + acyl carrier protein + CO2  (cytosol)
   Genes: ABNIH3_RS33740 and unknown gene

36. 14-methyl-3-oxo-pentadecanoyl-ACPNADP+ oxidoreductase, EC 1.1.1.100
   14-methyl-3-oxo-pentadecanoyl-ACP + H+ + NADPH <=> 14-methyl-3-hydroxy-pentadecanoyl-ACP + NADP+  (cytosol)
   Genes: ABNIH3_RS25160 or ABNIH3_RS29745 or ABNIH3_RS25225 or ABNIH3_RS34480 or ABNIH3_RS24460

37. 3-oxoacyl-[acyl-carrier-protein] synthase (n-C18:0), EC 2.3.1.41
   H+ + Malonyl-[acyl-carrier protein] + Palmitoyl-ACP (n-C16:0ACP) => 3-Oxooctadecanoyl-[acyl-carrier protein] + acyl carrier protein + CO2  (cytosol)
   Genes: unknown gene and ABNIH3_RS33740

38. 3-oxoacyl-[acyl-carrier-protein] reductase (n-C18:0), EC 1.1.1.100
   3-Oxooctadecanoyl-[acyl-carrier protein] + H+ + NADPH <=> (R)-3-Hydroxyoctadecanoyl-[acyl-carrier protein] + NADP+  (cytosol)
   Genes: ABNIH3_RS25225 or ABNIH3_RS34480 or ABNIH3_RS24460 or ABNIH3_RS25160 or ABNIH3_RS29745

39. 3-hydroxyacyl-[acyl-carrier-protein] dehydratase (n-C18:0), EC 4.2.1.59
   (R)-3-Hydroxyoctadecanoyl-[acyl-carrier protein] => H2O + trans-octadec-2-enoyl-[acyl-carrier protein]  (cytosol)

40. enoyl-[acyl-carrier-protein] reductase (NADH) (n-C18:0), EC 1.3.1.9
   H+ + NADH + trans-octadec-2-enoyl-[acyl-carrier protein] => NAD+ + Octadecanoyl-ACP (n-C18:0ACP)  (cytosol)
   Genes: ABNIH3_RS36885

41. 2-methylpropionyl-ACPmalonyl-[acyl-carrier-protein] C-acyltransferase (decarboxylating), EC 2.3.1.41
   2-methylpropionyl-ACP,isobutyryl-ACP + H+ + Malonyl-[acyl-carrier protein] => 4-methyl-3-oxo-pentanoyl-ACP + acyl carrier protein + CO2  (cytosol)
   Genes: unknown gene and ABNIH3_RS33740

42. 4-methyl-3-oxo-pentanoyl-ACPNADP+ oxidoreductase, EC 1.1.1.100
   4-methyl-3-oxo-pentanoyl-ACP + H+ + NADPH <=> 4-methyl-3-hydroxy-pentanoyl-ACP + NADP+  (cytosol)
   Genes: ABNIH3_RS29745 or ABNIH3_RS25160 or ABNIH3_RS24460 or ABNIH3_RS25225 or ABNIH3_RS34480

43. 3-methylbutanoyl-ACPmalonyl-[acyl-carrier-protein] C-acyltransferase (decarboxylating), EC 2.3.1.41
   3-methylbutanoyl-ACP,isovaleryl-ACP + H+ + Malonyl-[acyl-carrier protein] => 5-methyl-3-oxo-hexanoyl-ACP + acyl carrier protein + CO2  (cytosol)
   Genes: ABNIH3_RS33740 and unknown gene

44. 5-methyl-3-oxo-hexanoyl-ACPNADP+ oxidoreductase, EC 1.1.1.100
   5-methyl-3-oxo-hexanoyl-ACP + H+ + NADPH <=> 5-methyl-3-hydroxy-hexanoyl-ACP + NADP+  (cytosol)
   Genes: ABNIH3_RS29745 or ABNIH3_RS25160 or ABNIH3_RS24460 or ABNIH3_RS25225 or ABNIH3_RS34480

45. 5-methyl-3-hydroxy-hexanoyl-ACP hydro-lyase, EC 4.2.1.59
   5-methyl-3-hydroxy-hexanoyl-ACP => 5-methyl-trans-hex-2-enoyl-ACP + H2O  (cytosol)

46. 5-methyl-trans-hex-2-enoyl-ACPNAD+ oxidoreductase (A-specific), EC 1.3.1.9
   5-methyl-trans-hex-2-enoyl-ACP + H+ + NADH => 5-methyl-hexanoyl-ACP + NAD+  (cytosol)
   Genes: ABNIH3_RS36885

47. 5-methyl-hexanoyl-ACPmalonyl-[acyl-carrier-protein] C-acyltransferase (decarboxylating), EC 2.3.1.41
   5-methyl-hexanoyl-ACP + H+ + Malonyl-[acyl-carrier protein] => 7-methyl-3-oxo-octanoyl-ACP + acyl carrier protein + CO2  (cytosol)
   Genes: unknown gene and ABNIH3_RS33740

48. 7-methyl-3-oxo-octanoyl-ACPNADP+ oxidoreductase, EC 1.1.1.100
   7-methyl-3-oxo-octanoyl-ACP + H+ + NADPH <=> 7-methyl-3-hydroxy-octanoyl-ACP + NADP+  (cytosol)
   Genes: ABNIH3_RS24460 or ABNIH3_RS25225 or ABNIH3_RS34480 or ABNIH3_RS29745 or ABNIH3_RS25160

49. 7-methyl-3-hydroxy-octanoyl-ACP hydro-lyase, EC 4.2.1.59
   7-methyl-3-hydroxy-octanoyl-ACP => 7-methyl-trans-oct-2-enoyl-ACP + H2O  (cytosol)

50. 7-methyl-trans-oct-2-enoyl-ACPNAD+ oxidoreductase (A-specific), EC 1.3.1.9
   7-methyl-trans-oct-2-enoyl-ACP + H+ + NADH => 7-methyl-octanoyl-ACP + NAD+  (cytosol)
   Genes: ABNIH3_RS36885

51. 7-methyl-octanoyl-ACPmalonyl-[acyl-carrier-protein] C-acyltransferase (decarboxylating), EC 2.3.1.41
   7-methyl-octanoyl-ACP + H+ + Malonyl-[acyl-carrier protein] => 9-methyl-3-oxo-decanoyl-ACP + acyl carrier protein + CO2  (cytosol)
   Genes: unknown gene and ABNIH3_RS33740

52. 9-methyl-3-oxo-decanoyl-ACPNADP+ oxidoreductase, EC 1.1.1.100
   9-methyl-3-oxo-decanoyl-ACP + H+ + NADPH <=> 9-methyl-3-hydroxy-decanoyl-ACP + NADP+  (cytosol)
   Genes: ABNIH3_RS34480 or ABNIH3_RS25225 or ABNIH3_RS24460 or ABNIH3_RS25160 or ABNIH3_RS29745

53. 9-methyl-3-hydroxy-decanoyl-ACP hydro-lyase, EC 4.2.1.59
   9-methyl-3-hydroxy-decanoyl-ACP => 9-methyl-trans-dec-2-enoyl-ACP + H2O  (cytosol)

54. 9-methyl-trans-dec-2-enoyl-ACPNAD+ oxidoreductase (A-specific), EC 1.3.1.9
   9-methyl-trans-dec-2-enoyl-ACP + H+ + NADH => 9-methyl-decanoyl-ACP + NAD+  (cytosol)
   Genes: ABNIH3_RS36885

55. 9-methyl-decanoyl-ACPmalonyl-[acyl-carrier-protein] C-acyltransferase (decarboxylating), EC 2.3.1.41
   9-methyl-decanoyl-ACP + H+ + Malonyl-[acyl-carrier protein] => 11-methyl-3-oxo-dodecanoyl-ACP + acyl carrier protein + CO2  (cytosol)
   Genes: unknown gene and ABNIH3_RS33740

56. 11-methyl-3-oxo-dodecanoyl-ACPNADP+ oxidoreductase, EC 1.1.1.100
   11-methyl-3-oxo-dodecanoyl-ACP + H+ + NADPH <=> 11-methyl-3-hydroxy-dodecanoyl-ACP + NADP+  (cytosol)
   Genes: ABNIH3_RS24460 or ABNIH3_RS25225 or ABNIH3_RS34480 or ABNIH3_RS29745 or ABNIH3_RS25160

57. 11-methyl-3-hydroxy-dodecanoyl-ACP hydro-lyase, EC 4.2.1.59
   11-methyl-3-hydroxy-dodecanoyl-ACP => 11-methyl-trans-dodec-2-enoyl-ACP + H2O  (cytosol)

58. 11-methyl-trans-dodec-2-enoyl-ACPNAD+ oxidoreductase (A-specific), EC 1.3.1.9
   11-methyl-trans-dodec-2-enoyl-ACP + H+ + NADH => 11-methyl-dodecanoyl-ACP + NAD+  (cytosol)
   Genes: ABNIH3_RS36885

59. 4-methyl-3-oxo-hexanoyl-ACPmalonyl-[acyl-carrier-protein] C-acyltransferase (decarboxylating), EC 2.3.1.41
   2-methylbutanoyl-ACP,2-methylbutyryl-ACP + H+ + Malonyl-[acyl-carrier protein] => 4-methyl-3-oxo-hexanoyl-ACP + acyl carrier protein + CO2  (cytosol)
   Genes: ABNIH3_RS33740 and unknown gene

60. 4-methyl-3-oxo-hexanoyl-ACPNADP+ oxidoreductase, EC 1.1.1.100
   4-methyl-3-oxo-hexanoyl-ACP + H+ + NADPH <=> 4-methyl-3-hydroxy-hexanoyl-ACP + NADP+  (cytosol)
   Genes: ABNIH3_RS29745 or ABNIH3_RS25160 or ABNIH3_RS24460 or ABNIH3_RS34480 or ABNIH3_RS25225

61. 4-methyl-3-hydroxy-hexanoyl-ACP hydro-lyase, EC 4.2.1.59
   4-methyl-3-hydroxy-hexanoyl-ACP => 4-methyl-trans-hex-2-enoyl-ACP + H2O  (cytosol)

62. 4-methyl-trans-hex-2-enoyl-ACPNAD+ oxidoreductase (A-specific), EC 1.3.1.9
   4-methyl-trans-hex-2-enoyl-ACP + H+ + NADH => 4-methyl-hexanoyl-ACP + NAD+  (cytosol)
   Genes: ABNIH3_RS36885

63. 4-methyl-hexanoyl-ACPmalonyl-[acyl-carrier-protein] C-acyltransferase (decarboxylating), EC 2.3.1.41
   4-methyl-hexanoyl-ACP + H+ + Malonyl-[acyl-carrier protein] => 6-methyl-3-oxo-octanoyl-ACP + acyl carrier protein + CO2  (cytosol)
   Genes: unknown gene and ABNIH3_RS33740

64. 6-methyl-3-oxo-octanoyl-ACPNADP+ oxidoreductase, EC 1.1.1.100
   6-methyl-3-oxo-octanoyl-ACP + H+ + NADPH <=> 6-methyl-3-hydroxy-octanoyl-ACP + NADP+  (cytosol)
   Genes: ABNIH3_RS25160 or ABNIH3_RS29745 or ABNIH3_RS25225 or ABNIH3_RS34480 or ABNIH3_RS24460

65. 6-methyl-3-hydroxy-octanoyl-ACP hydro-lyase, EC 4.2.1.59
   6-methyl-3-hydroxy-octanoyl-ACP => 6-methyl-trans-oct-2-enoyl-ACP + H2O  (cytosol)

66. 6-methyl-trans-oct-2-enoyl-ACPNAD+ oxidoreductase (A-specific), EC 1.3.1.9
   6-methyl-trans-oct-2-enoyl-ACP + H+ + NADH => 6-methyl-octanoyl-ACP + NAD+  (cytosol)
   Genes: ABNIH3_RS36885

67. 6-methyl-octanoyl-ACPmalonyl-[acyl-carrier-protein] C-acyltransferase (decarboxylating), EC 2.3.1.41
   6-methyl-octanoyl-ACP + H+ + Malonyl-[acyl-carrier protein] => 8-methyl-3-oxo-decanoyl-ACP + acyl carrier protein + CO2  (cytosol)
   Genes: unknown gene and ABNIH3_RS33740

68. 8-methyl-3-oxo-decanoyl-ACPNADP+ oxidoreductase, EC 1.1.1.100
   8-methyl-3-oxo-decanoyl-ACP + H+ + NADPH <=> 8-methyl-3-hydroxy-decanoyl-ACP + NADP+  (cytosol)
   Genes: ABNIH3_RS29745 or ABNIH3_RS25160 or ABNIH3_RS24460 or ABNIH3_RS25225 or ABNIH3_RS34480

69. 8-methyl-3-hydroxy-decanoyl-ACP hydro-lyase, EC 4.2.1.59
   8-methyl-3-hydroxy-decanoyl-ACP => 8-methyl-trans-dec-2-enoyl-ACP + H2O  (cytosol)

70. 8-methyl-trans-dec-2-enoyl-ACPNAD+ oxidoreductase (A-specific), EC 1.3.1.9
   8-methyl-trans-dec-2-enoyl-ACP + H+ + NADH => 8-methyl-decanoyl-ACP + NAD+  (cytosol)
   Genes: ABNIH3_RS36885

71. 8-methyl-decanoyl-ACPmalonyl-[acyl-carrier-protein] C-acyltransferase (decarboxylating), EC 2.3.1.41
   8-methyl-decanoyl-ACP + H+ + Malonyl-[acyl-carrier protein] => 10-methyl-3-oxo-dodecanoyl-ACP + acyl carrier protein + CO2  (cytosol)
   Genes: unknown gene and ABNIH3_RS33740

72. 10-methyl-3-oxo-dodecanoyl-ACPNADP+ oxidoreductase, EC 1.1.1.100
   10-methyl-3-oxo-dodecanoyl-ACP + H+ + NADPH <=> 10-methyl-3-hydroxy-dodecanoyl-ACP + NADP+  (cytosol)
   Genes: ABNIH3_RS24460 or ABNIH3_RS25225 or ABNIH3_RS34480 or ABNIH3_RS29745 or ABNIH3_RS25160

73. 10-methyl-3-hydroxy-dodecanoyl-ACP hydro-lyase, EC 4.2.1.59
   10-methyl-3-hydroxy-dodecanoyl-ACP => 10-methyl-trans-dodec-2-enoyl-ACP + H2O  (cytosol)

74. 10-methyl-trans-dodec-2-enoyl-ACPNAD+ oxidoreductase (A-specific), EC 1.3.1.9
   10-methyl-trans-dodec-2-enoyl-ACP + H+ + NADH => 10-methyl-dodecanoyl-ACP + NAD+  (cytosol)
   Genes: ABNIH3_RS36885

75. 4-methyl-pentanoyl-ACPmalonyl-[acyl-carrier-protein] C-acyltransferase (decarboxylating), EC 2.3.1.41
   4-methyl-pentanoyl-ACP + H+ + Malonyl-[acyl-carrier protein] => 6-methyl-3-oxo-heptanoyl-ACP + acyl carrier protein + CO2  (cytosol)
   Genes: ABNIH3_RS33740 and unknown gene

76. 6-methyl-3-oxo-heptanoyl-ACPNADP+ oxidoreductase, EC 1.1.1.100
   6-methyl-3-oxo-heptanoyl-ACP + H+ + NADPH <=> 6-methyl-3-hydroxy-heptanoyl-ACP + NADP+  (cytosol)
   Genes: ABNIH3_RS29745 or ABNIH3_RS25160 or ABNIH3_RS24460 or ABNIH3_RS34480 or ABNIH3_RS25225

77. 3-oxoacyl-[acyl-carrier-protein] synthase (n-C6:0), EC 2.3.1.41
   Butyryl-ACP (n-C4:0ACP) + H+ + Malonyl-[acyl-carrier protein] => 3-Oxohexanoyl-[acyl-carrier protein] + acyl carrier protein + CO2  (cytosol)
   Genes: (ABNIH3_RS33740 and unknown gene) or (ABNIH3_RS24655 or ABNIH3_RS25945)

78. 3-oxoacyl-[acyl-carrier-protein] reductase (n-C6:0), EC 1.1.1.100
   3-Oxohexanoyl-[acyl-carrier protein] + H+ + NADPH <=> (R)-3-Hydroxyhexanoyl-[acyl-carrier protein] + NADP+  (cytosol)
   Genes: ABNIH3_RS24460 or ABNIH3_RS25225 or ABNIH3_RS34480 or ABNIH3_RS29745 or ABNIH3_RS25160

79. 3-hydroxyacyl-[acyl-carrier-protein] dehydratase (n-C6:0), EC 4.2.1.59
   (R)-3-Hydroxyhexanoyl-[acyl-carrier protein] => H2O + trans-Hex-2-enoyl-[acyl-carrier protein]  (cytosol)

80. enoyl-[acyl-carrier-protein] reductase (NADH) (n-C6:0), EC 1.3.1.9
   H+ + NADH + trans-Hex-2-enoyl-[acyl-carrier protein] => Hexanoyl-ACP (n-C6:0ACP) + NAD+  (cytosol)
   Genes: ABNIH3_RS36885

81. 3-oxoacyl-[acyl-carrier-protein] synthase (n-C8:0), EC 2.3.1.41
   H+ + Hexanoyl-ACP (n-C6:0ACP) + Malonyl-[acyl-carrier protein] => 3-Oxooctanoyl-[acyl-carrier protein] + acyl carrier protein + CO2  (cytosol)
   Genes: (ABNIH3_RS33740 and unknown gene) or (ABNIH3_RS25945 or ABNIH3_RS24655)

82. 3-oxoacyl-[acyl-carrier-protein] reductase (n-C8:0), EC 1.1.1.100
   3-Oxooctanoyl-[acyl-carrier protein] + H+ + NADPH <=> (R)-3-Hydroxyoctanoyl-[acyl-carrier protein] + NADP+  (cytosol)
   Genes: ABNIH3_RS25160 or ABNIH3_RS29745 or ABNIH3_RS25225 or ABNIH3_RS34480 or ABNIH3_RS24460

83. 3-hydroxyacyl-[acyl-carrier-protein] dehydratase (n-C8:0), EC 4.2.1.59
   (R)-3-Hydroxyoctanoyl-[acyl-carrier protein] => H2O + trans-Oct-2-enoyl-[acyl-carrier protein]  (cytosol)

84. enoyl-[acyl-carrier-protein] reductase (NADH) (n-C8:0), EC 1.3.1.9
   H+ + NADH + trans-Oct-2-enoyl-[acyl-carrier protein] => NAD+ + Octanoyl-ACP (n-C8:0ACP)  (cytosol)
   Genes: ABNIH3_RS36885

85. 6-methyl-heptanoyl-ACPmalonyl-[acyl-carrier-protein] C-acyltransferase (decarboxylating), EC 2.3.1.41
   6-methyl-heptanoyl-ACP + H+ + Malonyl-[acyl-carrier protein] => 8-methyl-3-oxo-nonanoyl-ACP + acyl carrier protein + CO2  (cytosol)
   Genes: unknown gene and ABNIH3_RS33740

86. 8-methyl-3-oxo-nonanoyl-ACPNADP+ oxidoreductase, EC 1.1.1.100
   8-methyl-3-oxo-nonanoyl-ACP + H+ + NADPH <=> 8-methyl-3-hydroxy-nonanoyl-ACP + NADP+  (cytosol)
   Genes: ABNIH3_RS25160 or ABNIH3_RS29745 or ABNIH3_RS34480 or ABNIH3_RS25225 or ABNIH3_RS24460

87. 8-methyl-nonanoyl-ACPmalonyl-[acyl-carrier-protein] C-acyltransferase (decarboxylating), EC 2.3.1.41
   8-methyl-nonanoyl-ACP + H+ + Malonyl-[acyl-carrier protein] => 10-methyl-3-oxo-undecanoyl-ACP + acyl carrier protein + CO2  (cytosol)
   Genes: unknown gene and ABNIH3_RS33740

88. 10-methyl-3-oxo-undecanoyl-ACPNADP+ oxidoreductase, EC 1.1.1.100
   10-methyl-3-oxo-undecanoyl-ACP + H+ + NADPH <=> 10-methyl-3-hydroxy-undecanoyl-ACP + NADP+  (cytosol)
   Genes: ABNIH3_RS24460 or ABNIH3_RS25225 or ABNIH3_RS34480 or ABNIH3_RS29745 or ABNIH3_RS25160

89. beta-ketoacyl-ACP synthase, EC 2.3.1.41
   Acetyl-ACP + H+ + Malonyl-[acyl-carrier protein] => acyl carrier protein + Acetoacetyl-ACP + CO2  (cytosol)
   Genes: (ABNIH3_RS33740 and unknown gene) or (ABNIH3_RS25945 or ABNIH3_RS24655)

90. 3-oxoacyl-[acyl-carrier-protein] reductase (n-C4:0), EC 1.1.1.100
   Acetoacetyl-ACP + H+ + NADPH <=> (3R)-3-Hydroxyacyl-[acyl-carrier protein] + NADP+  (cytosol)
   Genes: ABNIH3_RS25160 or ABNIH3_RS29745 or ABNIH3_RS25225 or ABNIH3_RS34480 or ABNIH3_RS24460

91. 3-hydroxyacyl-[acyl-carrier-protein] dehydratase (n-C4:0), EC 4.2.1.59
   (3R)-3-Hydroxyacyl-[acyl-carrier protein] => But-2-enoyl-[acyl-carrier protein] + H2O  (cytosol)

92. enoyl-[acyl-carrier-protein] reductase (NADH) (n-C4:0), EC 1.3.1.9
   But-2-enoyl-[acyl-carrier protein] + H+ + NADH => Butyryl-ACP (n-C4:0ACP) + NAD+  (cytosol)
   Genes: ABNIH3_RS36885

93. 12-methyl-trans-tridec-2-enoyl-ACPNAD+ oxidoreductase (A-specific), EC 1.3.1.9
   12-methyl-trans-tridec-2-enoyl-ACP + H+ + NADH => 12-methyl-tridecanoyl-ACP + NAD+  (cytosol)
   Genes: ABNIH3_RS36885

94. 14-methyl-trans-pentadec-2-enoyl-ACPNAD+ oxidoreductase (A-specific), EC 1.3.1.9
   14-methyl-trans-pentadec-2-enoyl-ACP + H+ + NADH => 14-methyl-pentadecanoyl-ACP + NAD+  (cytosol)
   Genes: ABNIH3_RS36885

95. enoyl-[acyl-carrier-protein] reductase (NADH) (n-C16:0), EC 1.3.1.9
   H+ + NADH + trans-Hexadec-2-enoyl-[acyl-carrier protein] => NAD+ + Palmitoyl-ACP (n-C16:0ACP)  (cytosol)
   Genes: ABNIH3_RS36885

96. 4-methyl-trans-pent-2-enoyl-ACPNAD+ oxidoreductase (A-specific), EC 1.3.1.9
   4-methyl-trans-pent-2-enoyl-ACP + H+ + NADH => 4-methyl-pentanoyl-ACP + NAD+  (cytosol)
   Genes: ABNIH3_RS36885

97. 6-methyl-trans-hept-2-enoyl-ACPNAD+ oxidoreductase (A-specific), EC 1.3.1.9
   6-methyl-trans-hept-2-enoyl-ACP + H+ + NADH => 6-methyl-heptanoyl-ACP + NAD+  (cytosol)
   Genes: ABNIH3_RS36885

98. 8-methyl-trans-non-2-enoyl-ACPNAD+ oxidoreductase (A-specific), EC 1.3.1.9
   8-methyl-trans-non-2-enoyl-ACP + H+ + NADH => 8-methyl-nonanoyl-ACP + NAD+  (cytosol)
   Genes: ABNIH3_RS36885

99. 3-hydroxyacyl-CoA dehydratase (3-hydroxyisobutyryl-CoA), EC 4.2.1.17
   2-Methylprop-2-enoyl-CoA + H2O => (S)-3-Hydroxyisobutyryl-CoA  (cytosol)
   Genes: ABNIH3_RS26045 or ABNIH3_RS37990 or ABNIH3_RS25095 or ABNIH3_RS36710 or ABNIH3_RS32810 or ABNIH3_RS27445

100. 2-Methylprop-2-enoyl-CoA (2-Methylbut-2-enoyl-CoA), EC 4.2.1.17
   2-methylcrotonoyl-CoA(4-) + H2O <=> (2S,3S)-3-hydroxy-2-methylbutanoyl-CoA(4-)  (cytosol)
   Genes: (ABNIH3_RS32810 or ABNIH3_RS27445 or ABNIH3_RS25095 or ABNIH3_RS36710 or ABNIH3_RS37990 or ABNIH3_RS26045) or ABNIH3_RS22245

101. 3-hydroxyacyl-CoA dehydrogenase (2-Methylacetoacetyl-CoA), EC 1.1.1.35
   (2S,3S)-3-hydroxy-2-methylbutanoyl-CoA(4-) + NAD+ <=> 2-methylacetoacetyl-CoA(4-) + H+ + NADH  (cytosol)
   Genes: ABNIH3_RS22245 and (ABNIH3_RS37990 or ABNIH3_RS33405 or ABNIH3_RS32785 or ABNIH3_RS22245 or ABNIH3_RS34930)

102. Fatty-Acid- Coenzyme A Ligase (Tetradecanoate), EC 6.2.1.3
   ATP + CoA + tetradecanoate (n-C14:0) => AMP + Diphosphate + Tetradecanoyl-CoA (n-C14:0CoA)  (cytosol)
   Genes: ABNIH3_RS38520 or ABNIH3_RS37565 or ABNIH3_RS32685

103. C160 Fatty Acid Activation, EC 6.2.1.3
   ATP + CoA + Hexadecanoate (n-C16:0) => AMP + Palmitoyl-CoA (n-C16:0CoA) + Diphosphate  (cytosol)
   Genes: ABNIH3_RS38520 or ABNIH3_RS37565 or ABNIH3_RS32685

104. Fatty-Acid- Coenzyme A Ligase (Hexadecenoate)
   ATP + CoA + Hexadecenoate (n-C16:1) <=> AMP + Hexadecenoyl-CoA (n-C16:1CoA) + Diphosphate  (cytosol)
   Genes: ABNIH3_RS38520 or ABNIH3_RS37565 or ABNIH3_RS32685

105. C180 Fatty Acid Activation, EC 6.2.1.3
   ATP + CoA + octadecanoate (n-C18:0) => AMP + Diphosphate + Stearoyl-CoA (n-C18:0CoA)  (cytosol)
   Genes: ABNIH3_RS37565 or ABNIH3_RS32685 or ABNIH3_RS38520

106. C181 Fatty Acid Activation, EC 6.2.1.3
   ATP + CoA + octadecenoate (n-C18:1) => AMP + Octadecenoyl-CoA (n-C18:1CoA) + Diphosphate  (cytosol)
   Genes: ABNIH3_RS38520 or ABNIH3_RS37565 or ABNIH3_RS32685

107. fatty-acid--CoA ligase (ANTEISO15), EC 6.2.1.3
   ATP + CoA + Fatty acid (Anteiso-C15:0) <=> fa4coa,Anteiso-C15:0 CoA Anteisopentadecanoyl-CoA + AMP + Diphosphate  (cytosol)
   Genes: ABNIH3_RS32685 or ABNIH3_RS37565 or ABNIH3_RS38520

108. fatty-acid--CoA ligase (ANTEISO17), EC 6.2.1.3
   ATP + CoA + Fatty acid (Anteiso-C17:0) <=> fa12coa,Anteiso-C17:0 CoA Anteisoheptadecanoyl-CoA + AMP + Diphosphate  (cytosol)
   Genes: ABNIH3_RS38520 or ABNIH3_RS32685 or ABNIH3_RS37565

109. fatty-acid--CoA ligase (ISO14), EC 6.2.1.3
   ATP + CoA + Fatty acid (Iso-C14:0) <=> AMP + fa1coa,Iso-C14:0 CoA Isotetradecanoyl-CoA + Diphosphate  (cytosol)
   Genes: ABNIH3_RS38520 or ABNIH3_RS32685 or ABNIH3_RS37565

110. fatty-acid--CoA ligase (ISO15), EC 6.2.1.3
   ATP + CoA + Fatty acid (Iso-C15:0) <=> AMP + fa3coa,Iso-C15:0 CoA Isopentadecanoyl-CoA + Diphosphate  (cytosol)
   Genes: ABNIH3_RS37565 or ABNIH3_RS32685 or ABNIH3_RS38520

111. fatty-acid--CoA ligase (ISO16), EC 6.2.1.3
   ATP + CoA + Fatty acid (iso-C16:0) <=> AMP + fa6coa,Iso-C16:0 CoA Isohexadecanoyl-CoA + Diphosphate  (cytosol)
   Genes: ABNIH3_RS38520 or ABNIH3_RS37565 or ABNIH3_RS32685

112. fatty-acid--CoA ligase (ISO17), EC 6.2.1.3
   ATP + CoA + Fatty acid (Iso-C17:0) <=> AMP + fa11coa, Iso-C17:0 CoA Isoheptadecanoyl-CoA + Diphosphate  (cytosol)
   Genes: ABNIH3_RS32685 or ABNIH3_RS37565 or ABNIH3_RS38520

113. 3-hydroxyacyl-CoA dehydrogenase (acetoacetyl-CoA), EC 1.1.1.35
   Acetoacetyl-CoA + H+ + NADH <=> (S)-3-hydroxybutanoyl-CoA(4-) + NAD+  (cytosol)
   Genes: ABNIH3_RS22245 and (ABNIH3_RS37990 or ABNIH3_RS33405 or ABNIH3_RS32785 or ABNIH3_RS22245 or ABNIH3_RS34930)

114. 3-hydroxyacyl-CoA dehydratase (3-hydroxybutanoyl-CoA), EC 4.2.1.17
   (S)-3-hydroxybutanoyl-CoA(4-) <=> crotonoyl-CoA(4-) + H2O  (cytosol)
   Genes: ABNIH3_RS26045 or ABNIH3_RS37990 or ABNIH3_RS25095 or ABNIH3_RS36710 or ABNIH3_RS27445 or ABNIH3_RS32810

115. 3-hydroxyacyl-CoA dehydrogenase (3-oxohexanoyl-CoA), EC 1.1.1.35
   3-Oxohexanoyl-CoA + H+ + NADH <=> (S)-3-Hydroxyhexanoyl-CoA + NAD+  (cytosol)
   Genes: ABNIH3_RS22245 and (ABNIH3_RS22245 or ABNIH3_RS32785 or ABNIH3_RS34930 or ABNIH3_RS37990 or ABNIH3_RS33405)

116. 3-hydroxyacyl-CoA dehydrogenase (3-oxooctanoyl-CoA), EC 1.1.1.35
   3-Oxooctanoyl-CoA + H+ + NADH <=> (S)-3-Hydroxyoctanoyl-CoA + NAD+  (cytosol)
   Genes: ABNIH3_RS22245 and (ABNIH3_RS37990 or ABNIH3_RS33405 or ABNIH3_RS32785 or ABNIH3_RS22245 or ABNIH3_RS34930)

117. 3-hydroxyacyl-CoA dehydratase (3-hydroxyoctanoyl-CoA), EC 4.2.1.17
   (S)-3-Hydroxyoctanoyl-CoA <=> H2O + trans-Oct-2-enoyl-CoA  (cytosol)
   Genes: ABNIH3_RS27445 or ABNIH3_RS32810 or ABNIH3_RS36710 or ABNIH3_RS25095 or ABNIH3_RS37990 or ABNIH3_RS26045

118. acyl-CoA dehydrogenase (octanoyl-CoA), reversed, EC 1.3.8.7, 1.3.8.8
   H+ + NADH + trans-Oct-2-enoyl-CoA => NAD+ + Octanoyl-CoA (n-C8:0CoA)  (cytosol)
   Genes: ABNIH3_RS38840 or ABNIH3_RS35570 or ABNIH3_RS26080 or ABNIH3_RS29680 or ABNIH3_RS35845

119. 3-hydroxyacyl-CoA dehydrogenase (3-oxodecanoyl-CoA), EC 1.1.1.35
   3-Oxodecanoyl-CoA + H+ + NADH <=> (S)-3-Hydroxydecanoyl-CoA + NAD+  (cytosol)
   Genes: ABNIH3_RS22245 and (ABNIH3_RS34930 or ABNIH3_RS32785 or ABNIH3_RS22245 or ABNIH3_RS33405 or ABNIH3_RS37990)

120. 3-hydroxyacyl-CoA dehydratase (3-hydroxydecanoyl-CoA), EC 4.2.1.17
   (S)-3-Hydroxydecanoyl-CoA <=> trans-Dec-2-enoyl-CoA + H2O  (cytosol)
   Genes: ABNIH3_RS25095 or ABNIH3_RS36710 or ABNIH3_RS26045 or ABNIH3_RS37990 or ABNIH3_RS27445 or ABNIH3_RS32810

121. acyl-CoA dehydrogenase (decanoyl-CoA), reversed, EC 1.3.8.7, 1.3.8.8
   trans-Dec-2-enoyl-CoA + H+ + NADH => Decanoyl-CoA (n-C10:0CoA) + NAD+  (cytosol)
   Genes: ABNIH3_RS35845 or ABNIH3_RS29680 or ABNIH3_RS26080 or ABNIH3_RS38840 or ABNIH3_RS35570

122. 3-hydroxyacyl-CoA dehydrogenase (3-oxododecanoyl-CoA), EC 1.1.1.35
   3-Oxododecanoyl-CoA + H+ + NADH <=> (S)-3-Hydroxydodecanoyl-CoA + NAD+  (cytosol)
   Genes: (ABNIH3_RS37990 or ABNIH3_RS33405 or ABNIH3_RS22245 or ABNIH3_RS32785 or ABNIH3_RS34930) and ABNIH3_RS22245

123. 3-hydroxyacyl-CoA dehydratase (3-hydroxydodecanoyl-CoA), EC 4.2.1.17
   (S)-3-Hydroxydodecanoyl-CoA <=> trans-Dodec-2-enoyl-CoA + H2O  (cytosol)
   Genes: ABNIH3_RS32810 or ABNIH3_RS27445 or ABNIH3_RS36710 or ABNIH3_RS25095 or ABNIH3_RS37990 or ABNIH3_RS26045

124. acyl-CoA dehydrogenase (dodecanoyl-CoA), reversed, EC 1.3.8.7, 1.3.8.8
   trans-Dodec-2-enoyl-CoA + H+ + NADH => Dodecanoyl-CoA (n-C12:0CoA) + NAD+  (cytosol)
   Genes: ABNIH3_RS35570 or ABNIH3_RS38840 or ABNIH3_RS35845 or ABNIH3_RS26080 or ABNIH3_RS29680

125. 3-hydroxyacyl-CoA dehydrogenase (3-oxotetradecanoyl-CoA), EC 1.1.1.35
   3-Oxotetradecanoyl-CoA + H+ + NADH <=> (S)-3-Hydroxytetradecanoyl-CoA + NAD+  (cytosol)
   Genes: ABNIH3_RS22245 and (ABNIH3_RS34930 or ABNIH3_RS22245 or ABNIH3_RS32785 or ABNIH3_RS33405 or ABNIH3_RS37990)

126. 3-hydroxyacyl-CoA dehydratase (3-hydroxytetradecanoyl-CoA), EC 4.2.1.17
   (S)-3-Hydroxytetradecanoyl-CoA <=> H2O + trans-Tetradec-2-enoyl-CoA  (cytosol)
   Genes: ABNIH3_RS27445 or ABNIH3_RS32810 or ABNIH3_RS37990 or ABNIH3_RS26045 or ABNIH3_RS25095 or ABNIH3_RS36710

127. acyl-CoA dehydrogenase (tetradecanoyl-CoA), reversed, EC 1.3.8.7, 1.3.8.8
   H+ + NADH + trans-Tetradec-2-enoyl-CoA => NAD+ + Tetradecanoyl-CoA (n-C14:0CoA)  (cytosol)
   Genes: ABNIH3_RS38840 or ABNIH3_RS35570 or ABNIH3_RS29680 or ABNIH3_RS26080 or ABNIH3_RS35845

128. 3-hydroxyacyl-CoA dehydrogenase (3-oxohexadecanoyl-CoA), EC 1.1.1.35
   3-oxopalmitoyl-CoA(4-) + H+ + NADH <=> (S)-3-Hydroxyhexadecanoyl-CoA + NAD+  (cytosol)
   Genes: (ABNIH3_RS37990 or ABNIH3_RS33405 or ABNIH3_RS22245 or ABNIH3_RS32785 or ABNIH3_RS34930) and ABNIH3_RS22245

129. 3-hydroxyacyl-CoA dehydratase (3-hydroxyhexadecanoyl-CoA), EC 4.2.1.17
   (S)-3-Hydroxyhexadecanoyl-CoA <=> H2O + trans-Hexadec-2-enoyl-CoA  (cytosol)
   Genes: ABNIH3_RS26045 or ABNIH3_RS37990 or ABNIH3_RS25095 or ABNIH3_RS36710 or ABNIH3_RS32810 or ABNIH3_RS27445

130. acyl-CoA dehydrogenase (hexadecanoyl-CoA), irreversible, EC 1.3.8.7, 1.3.8.8
   H+ + trans-Hexadec-2-enoyl-CoA + NADH => NAD+ + Palmitoyl-CoA (n-C16:0CoA)  (cytosol)
   Genes: ABNIH3_RS35570 or ABNIH3_RS38840 or ABNIH3_RS35845 or ABNIH3_RS26080 or ABNIH3_RS29680

131. 3-hydroxyadipyl-CoA dehydrogenase (NADH), EC 1.1.1.35
   (3S)-3-Hydroxyadipyl-CoA + NAD+ => H+ + NADH + 3-Oxoadipyl-CoA  (cytosol)
   Genes: ABNIH3_RS22245 and (ABNIH3_RS34930 or ABNIH3_RS32785 or ABNIH3_RS22245 or ABNIH3_RS33405 or ABNIH3_RS37990)

Genes: ABNIH3_RS24460, ABNIH3_RS34480, ABNIH3_RS25225, ABNIH3_RS29745, ABNIH3_RS25160, ABNIH3_RS33740, ABNIH3_RS24655, ABNIH3_RS25945, ABNIH3_RS38840, ABNIH3_RS35570, ABNIH3_RS26080, ABNIH3_RS29680, ABNIH3_RS35845, ABNIH3_RS36885, ABNIH3_RS26045, ABNIH3_RS37990, ABNIH3_RS25095, ABNIH3_RS36710, ABNIH3_RS27445, ABNIH3_RS32810, ABNIH3_RS22245, ABNIH3_RS38520, ABNIH3_RS37565, ABNIH3_RS32685, ABNIH3_RS33405, ABNIH3_RS32785, ABNIH3_RS34930

Subsystem: Fatty acid synthesis